A KEGG organism pathway
Organism: Usitatibacter rugosus (Prokaryotes > Bacteria > Betaproteobacteria > Usitatibacter) (part 2 of 2)
Projected from a reference pathway through KEGG orthologs, so not all of it need apply to this organism.

Reaction sequence 13:
(7) 6,7-Dimethyl-8-(D-ribityl)lumazine => Riboflavin. 2 6,7-Dimethyl-8-(D-ribityl)lumazine <=> Riboflavin + 5-Amino-6-(1-D-ribitylamino)uracil (R00066, EC 2.5.1.9). Catalysed by riboflavin synthase: ribE (DSM104443_01623).
(8) Riboflavin => FMN. ATP + Riboflavin <=> ADP + FMN (R00549, EC 2.7.1.26). Catalysed by riboflavin kinase / FMN adenylyltransferase: ribF (DSM104443_03717).
(9) FMN => FAD. ATP + FMN <=> Diphosphate + FAD (R00161, EC 2.7.7.2). Catalysed by riboflavin kinase / FMN adenylyltransferase: ribF.

Reaction sequence 14 (genes listed for only part of it):
(1) Chorismate <=> 4-Hydroxybenzoate. 4-Hydroxybenzoate + Pyruvate <=> Chorismate (R01302, EC 4.1.3.40). Catalysed by chorismate lyase: ubiC (DSM104443_00098).
(2) 4-Hydroxybenzoate + all-trans-Polyprenyl diphosphate => 4-Hydroxy-3-polyprenylbenzoate. all-trans-Polyprenyl diphosphate + 4-Hydroxybenzoate <=> 4-Hydroxy-3-polyprenylbenzoate + Diphosphate (R05000, EC 2.5.1.39). Catalysed by 4-hydroxybenzoate polyprenyltransferase: ubiA (DSM104443_00100).
(3) 4-Hydroxy-3-polyprenylbenzoate => 2-Polyprenylphenol. Reaction R04985. No gene is listed for this step.
(4) 2-Polyprenylphenol => 2-Polyprenyl-6-hydroxyphenol. 2-Polyprenylphenol + NADPH + H+ + Oxygen <=> 2-Polyprenyl-6-hydroxyphenol + NADP+ + H2O (R08768, EC 1.14.13.240). Catalysed by 2-polyprenylphenol 6-hydroxylase: ubiI (DSM104443_00408).
(5) 2-Polyprenyl-6-hydroxyphenol => 2-Polyprenyl-6-methoxyphenol. 2-Polyprenyl-6-hydroxyphenol + S-Adenosyl-L-methionine <=> 2-Polyprenyl-6-methoxyphenol + S-Adenosyl-L-homocysteine (R08769, EC 2.1.1.222). Catalysed by 2-polyprenyl-6-hydroxyphenyl methylase / 3-demethylubiquinone-9 3-methyltransferase: ubiG (DSM104443_02646).
(6) 2-Polyprenyl-6-methoxyphenol => 2-Methoxy-6-all-trans-polyprenyl-1,4-benzoquinol. 2-Polyprenyl-6-methoxyphenol + Oxygen <=> 2-Methoxy-6-all-trans-polyprenyl-1,4-benzoquinol + H2O (R12658, EC 1.14.13.-). Catalysed by 2-octaprenyl-6-methoxyphenol hydroxylase: ubiH (DSM104443_00407).
(7) 2-Methoxy-6-all-trans-polyprenyl-1,4-benzoquinol => 5-Methoxy-2-methyl-3-(all-trans-polyprenyl)benzene-1,4-diol. S-Adenosyl-L-methionine + 2-Methoxy-6-all-trans-polyprenyl-1,4-benzoquinol <=> S-Adenosyl-L-homocysteine + 5-Methoxy-2-methyl-3-(all-trans-polyprenyl)benzene-1,4-diol (R09737, EC 2.1.1.201). Catalysed by demethylmenaquinone methyltransferase / 2-methoxy-6-polyprenyl-1,4-benzoquinol methylase: ubiE (DSM104443_04128).
(8) 5-Methoxy-2-methyl-3-(all-trans-polyprenyl)benzene-1,4-diol => 3-Demethylubiquinol. 5-Methoxy-2-methyl-3-(all-trans-polyprenyl)benzene-1,4-diol + Reduced acceptor + Oxygen <=> 3-Demethylubiquinol + Acceptor + H2O (R12067, EC 1.14.99.60). Catalysed by 3-demethoxyubiquinol 3-hydroxylase: coq7 (DSM104443_00420).
(9) 3-Demethylubiquinol => Ubiquinol. S-Adenosyl-L-methionine + 3-Demethylubiquinol <=> S-Adenosyl-L-homocysteine + Ubiquinol (R12657, EC 2.1.1.64). Catalysed by 2-polyprenyl-6-hydroxyphenyl methylase / 3-demethylubiquinone-9 3-methyltransferase: ubiG.

Reaction sequence 15:
(1) L-Glutamine => Carbamoyl phosphate. 2 ATP + L-Glutamine + HCO3- + H2O <=> 2 ADP + Orthophosphate + L-Glutamate + Carbamoyl phosphate (R00575, EC 6.3.5.5). Catalysed by carbamoyl-phosphate synthase large subunit: carB (DSM104443_03418); carbamoyl-phosphate synthase small subunit: carA (DSM104443_03419).
(2) Carbamoyl phosphate => N-Carbamoyl-L-aspartate. Carbamoyl phosphate + L-Aspartate <=> Orthophosphate + N-Carbamoyl-L-aspartate (R01397, EC 2.1.3.2). Catalysed by aspartate carbamoyltransferase catalytic subunit: pyrB_1 (DSM104443_00614), pyrB_2 (DSM104443_04188).
(3) N-Carbamoyl-L-aspartate => (S)-Dihydroorotate. (S)-Dihydroorotate + H2O <=> N-Carbamoyl-L-aspartate (R01993, EC 3.5.2.3). Catalysed by dihydroorotase: pyrC (DSM104443_00655), DSM104443_02422, pyrC' (DSM104443_04187).
(4) (S)-Dihydroorotate => Orotate. (S)-Dihydroorotate + Quinone <=> Orotate + Hydroquinone (R01868, EC 1.3.5.2). Catalysed by dihydroorotate dehydrogenase: pyrD (DSM104443_02718).
(5) Orotate + 5-Phospho-alpha-D-ribose 1-diphosphate => Orotidine 5'-phosphate. Orotidine 5'-phosphate + Diphosphate <=> Orotate + 5-Phospho-alpha-D-ribose 1-diphosphate (R01870, EC 2.4.2.10). Catalysed by orotate phosphoribosyltransferase: pyrE (DSM104443_04146).
(6) Orotidine 5'-phosphate => UMP. Orotidine 5'-phosphate <=> UMP + CO2 (R00965, EC 4.1.1.23). Catalysed by orotidine-5'-phosphate decarboxylase: pyrF (DSM104443_02631).

Reaction sequence 16 (genes listed for only part of it):
(1) Sulfur-carrier protein => Adenylyl-[sulfur-carrier protein]. Reaction R07459. No gene is listed for this step.
(2) Adenylyl-[sulfur-carrier protein] => Thiocarboxy-[sulfur-carrier protein]. Reaction R07461. No gene is listed for this step.
(3) New starting compound: L-Tyrosine => Iminoglycine. Reaction R10246. No gene is listed for this step.
(4) 1-Deoxy-D-xylulose 5-phosphate + Iminoglycine + Thiocarboxy-[sulfur-carrier protein] => 2-[(2R,5Z)-2-Carboxy-4-methylthiazol-5(2H)-ylidene]ethyl phosphate. 1-Deoxy-D-xylulose 5-phosphate + Iminoglycine + Thiocarboxy-[sulfur-carrier protein] <=> 2-[(2R,5Z)-2-Carboxy-4-methylthiazol-5(2H)-ylidene]ethyl phosphate + Sulfur-carrier protein + 2 H2O (R10247, EC 2.8.1.10). Catalysed by thiazole synthase: thiG (DSM104443_00083).
(5) 2-[(2R,5Z)-2-Carboxy-4-methylthiazol-5(2H)-ylidene]ethyl phosphate => 2-(2-Carboxy-4-methylthiazol-5-yl)ethyl phosphate. Reaction R09977. No gene is listed for this step.
(6) New starting compound: Aminoimidazole ribotide => 4-Amino-2-methyl-5-(phosphooxymethyl)pyrimidine. Aminoimidazole ribotide + S-Adenosyl-L-methionine <=> 4-Amino-2-methyl-5-(phosphooxymethyl)pyrimidine + 5'-Deoxyadenosine + L-Methionine + Formate + CO (R03472, EC 4.1.99.17). Catalysed by phosphomethylpyrimidine synthase: thiC (DSM104443_00050).
(7) 4-Amino-2-methyl-5-(phosphooxymethyl)pyrimidine => 4-Amino-5-hydroxymethyl-2-methylpyrimidine diphosphate. ATP + 4-Amino-2-methyl-5-(phosphooxymethyl)pyrimidine <=> ADP + 4-Amino-5-hydroxymethyl-2-methylpyrimidine diphosphate (R04509, EC 2.7.4.7). Catalysed by hydroxymethylpyrimidine/phosphomethylpyrimidine kinase: thiD (DSM104443_00038).
(8) 4-Amino-5-hydroxymethyl-2-methylpyrimidine diphosphate + 2-(2-Carboxy-4-methylthiazol-5-yl)ethyl phosphate => Thiamin monophosphate. 4-Amino-5-hydroxymethyl-2-methylpyrimidine diphosphate + 2-(2-Carboxy-4-methylthiazol-5-yl)ethyl phosphate <=> Thiamin monophosphate + Diphosphate + CO2 (R10712, EC 2.5.1.3). Catalysed by thiamine-phosphate pyrophosphorylase: thiE_1 (DSM104443_00037).
(9) Thiamin monophosphate => Thiamin diphosphate. ATP + Thiamin monophosphate <=> ADP + Thiamin diphosphate (R00617, EC 2.7.4.16). Catalysed by thiamine-monophosphate kinase: thiL (DSM104443_01628).

Reaction sequence 17 (genes listed for only part of it):
(1) D-Erythrose 4-phosphate <=> 4-Phospho-D-erythronate. Reaction R01825. No gene is listed for this step.
(2) 4-Phospho-D-erythronate <=> 2-Oxo-3-hydroxy-4-phosphobutanoate. Reaction R04210. No gene is listed for this step.
(3) 2-Oxo-3-hydroxy-4-phosphobutanoate <=> O-Phospho-4-hydroxy-L-threonine. O-Phospho-4-hydroxy-L-threonine + 2-Oxoglutarate <=> 2-Oxo-3-hydroxy-4-phosphobutanoate + L-Glutamate (R05085, EC 2.6.1.52). Catalysed by phosphoserine aminotransferase: serC (DSM104443_02642).
(4) O-Phospho-4-hydroxy-L-threonine => 2-Amino-3-oxo-4-phosphonooxybutyrate. O-Phospho-4-hydroxy-L-threonine + NAD+ <=> 2-Amino-3-oxo-4-phosphonooxybutyrate + NADH + H+ (R05681, EC 1.1.1.262). Catalysed by 4-hydroxythreonine-4-phosphate dehydrogenase: pdxA (DSM104443_00401).
(5) 2-Amino-3-oxo-4-phosphonooxybutyrate => 3-Amino-2-oxopropyl phosphate. 2-Amino-3-oxo-4-phosphonooxybutyrate <=> 3-Amino-2-oxopropyl phosphate + CO2 (R07406, EC 1.1.1.262). Catalysed by 4-hydroxythreonine-4-phosphate dehydrogenase: pdxA.
(6) 3-Amino-2-oxopropyl phosphate => Pyridoxine phosphate. 3-Amino-2-oxopropyl phosphate + 1-Deoxy-D-xylulose 5-phosphate <=> Pyridoxine phosphate + Orthophosphate + 2 H2O (R05838, EC 2.6.99.2). Catalysed by pyridoxine 5-phosphate synthase: pdxJ (DSM104443_02376).
(7) Pyridoxine phosphate => Pyridoxal phosphate. Pyridoxine phosphate + Oxygen <=> Hydrogen peroxide + Pyridoxal phosphate (R00278, EC 1.4.3.5). Catalysed by pyridoxamine 5'-phosphate oxidase: pdxH (DSM104443_00990).

Reaction sequence 18 (genes listed for only part of it):
(1) L-Tryptophan => L-Formylkynurenine. L-Tryptophan + Oxygen <=> L-Formylkynurenine (R00678, EC 1.13.11.11). Catalysed by tryptophan 2,3-dioxygenase: kynA (DSM104443_03925).
(2) L-Formylkynurenine => L-Kynurenine. L-Formylkynurenine + H2O <=> Formate + L-Kynurenine (R01959, EC 3.5.1.9). Catalysed by arylformamidase: DSM104443_00903.
(3) L-Kynurenine => 3-Hydroxy-L-kynurenine. Reaction R01960. No gene is listed for this step.
(4) 3-Hydroxy-L-kynurenine => 3-Hydroxyanthranilate. Reaction R02668. No gene is listed for this step.
(5) 3-Hydroxyanthranilate => 2-Amino-3-carboxymuconate semialdehyde. Reaction R02665. No gene is listed for this step.
(6) 2-Amino-3-carboxymuconate semialdehyde => Quinolinate. Quinolinate + H2O <=> 2-Amino-3-carboxymuconate semialdehyde (R04293). Non-enzymatic.
(7) Quinolinate => Nicotinate D-ribonucleotide. Reaction R03348 (nadC), as in step 3 of reaction sequence 5.
(8) Nicotinate D-ribonucleotide => Deamino-NAD+. Reaction R03005 (nadD), as in step 4 of reaction sequence 5.
(9) Deamino-NAD+ => NAD+. Reaction R00257 (nadE), as in step 5 of reaction sequence 5.

Reaction sequence 19 (genes listed for only part of it):
(1) L-Valine <=> 3-Methyl-2-oxobutanoic acid. L-Valine + 2-Oxoglutarate <=> 3-Methyl-2-oxobutanoic acid + L-Glutamate (R01214, EC 2.6.1.42). Catalysed by branched-chain amino acid aminotransferase: ilvE (DSM104443_02864).
(2) 3-Methyl-2-oxobutanoic acid => 2-Dehydropantoate. 5,10-Methylenetetrahydrofolate + 3-Methyl-2-oxobutanoic acid + H2O <=> Tetrahydrofolate + 2-Dehydropantoate (R01226, EC 2.1.2.11). Catalysed by 3-methyl-2-oxobutanoate hydroxymethyltransferase: panB_1 (DSM104443_00870), panB_2 (DSM104443_03017).
(3) 2-Dehydropantoate => (R)-Pantoate. (R)-Pantoate + NADP+ <=> 2-Dehydropantoate + NADPH + H+ (R02472, EC 1.1.1.169). Catalysed by 2-dehydropantoate 2-reductase: panE_1 (DSM104443_00224), DSM104443_02599, DSM104443_03137, panE_2 (DSM104443_03351).
(4) New starting compound: L-Aspartate => beta-Alanine. Reaction R00489. No gene is listed for this step.
(5) (R)-Pantoate + beta-Alanine => Pantothenate. ATP + (R)-Pantoate + beta-Alanine <=> AMP + Diphosphate + Pantothenate (R02473, EC 6.3.2.1). Catalysed by pantoate--beta-alanine ligase: panC (DSM104443_00871).

Further reactions:
Uroporphyrinogen III => Precorrin 2. 2 S-Adenosyl-L-methionine + Uroporphyrinogen III <=> 2 S-Adenosyl-L-homocysteine + Precorrin 2 (R03194, EC 2.1.1.107). Catalysed by uroporphyrin-III C-methyltransferase: sumT (DSM104443_00919), cobA (DSM104443_02698); uroporphyrin-III C-methyltransferase: DSM104443_04213.
Sirohydrochlorin => Cobalt-sirohydrochlorin. Sirohydrochlorin + Cobalt ion <=> Cobalt-sirohydrochlorin + 2 H+ (R05807, EC 4.99.1.3). Catalysed by sirohydrochlorin cobaltochelatase: DSM104443_00840.
1,4-Dihydroxy-2-naphthoyl-CoA => 1,4-Dihydroxy-2-naphthoate. 1,4-Dihydroxy-2-naphthoyl-CoA + H2O <=> 1,4-Dihydroxy-2-naphthoate + CoA (R07262, EC 3.1.2.28). Catalysed by 1,4-dihydroxy-2-naphthoyl-CoA hydrolase: DSM104443_02419.
Demethylmenaquinol => Menaquinol. Demethylmenaquinol + S-Adenosyl-L-methionine <=> Menaquinol + S-Adenosyl-L-homocysteine (R09736, EC 2.1.1.163). Catalysed by demethylmenaquinone methyltransferase / 2-methoxy-6-polyprenyl-1,4-benzoquinol methylase: ubiE.
Cob(II)yrinate a,c diamide => Adenosyl cobyrinate a,c diamide. 2 ATP + 2 Cob(II)yrinate a,c diamide + [Reduced NADPH---hemoprotein reductase] <=> 2 Triphosphate + 2 Adenosyl cobyrinate a,c diamide + [Oxidized NADPH---hemoprotein reductase] (R12184, EC 2.5.1.17). Catalysed by cob(I)alamin adenosyltransferase: cobO (DSM104443_02837).
Adenosyl cobyrinate hexaamide => Adenosyl cobinamide. ATP + Adenosyl cobyrinate hexaamide + (R)-1-Aminopropan-2-ol <=> ADP + Orthophosphate + Adenosyl cobinamide (R07302, EC 6.3.1.10). Catalysed by adenosylcobinamide-phosphate synthase: cbiB (DSM104443_01423).
Adenosyl cobyrinate hexaamide => Adenosyl cobinamide phosphate. Adenosyl cobyrinate hexaamide + D-1-Aminopropan-2-ol O-phosphate + ATP <=> Adenosyl cobinamide phosphate + ADP + Orthophosphate (R06529, EC 6.3.1.10). Catalysed by adenosylcobinamide-phosphate synthase: cbiB.
Coproporphyrin III => Fe-coproporphyrin III. Fe-coproporphyrin III + 2 H+ <=> Coproporphyrin III + Fe2+ (R11329, EC 4.99.1.9). Catalysed by protoporphyrin/coproporphyrin ferrochelatase: hemH.
D-Glucose 1-phosphate => UDP-glucose. UTP + D-Glucose 1-phosphate <=> Diphosphate + UDP-glucose (R00289, EC 2.7.7.9). Catalysed by UTP--glucose-1-phosphate uridylyltransferase: gtaB (DSM104443_01018).
UDP-glucose => UDP-glucuronate. UDP-glucose + H2O + 2 NAD+ <=> UDP-glucuronate + 2 NADH + 2 H+ (R00286, EC 1.1.1.22). Catalysed by UDPglucose 6-dehydrogenase: rkpK (DSM104443_02630).
L-Gulonate => L-Gulono-1,4-lactone. L-Gulono-1,4-lactone + H2O <=> L-Gulonate (R02933, EC 3.1.1.17). Catalysed by gluconolactonase: DSM104443_00883, gnl_1 (DSM104443_01145), gnl_2 (DSM104443_03940).
(2R)-O-Phospho-3-sulfolactate => (2R)-3-Sulfolactate. (2R)-O-Phospho-3-sulfolactate + H2O <=> (2R)-3-Sulfolactate + Orthophosphate (R05789, EC 3.1.3.71). Catalysed by 2-phosphosulfolactate phosphatase: comB (DSM104443_00136).
8-Amino-7-(carboxyamino)nonanoate => Dethiobiotin. 8-Amino-7-(carboxyamino)nonanoate + ATP <=> Dethiobiotin + ADP + Orthophosphate (R12934, EC 6.3.3.3). Catalysed by dethiobiotin synthetase: bioD1.
Chorismate => 4-Amino-4-deoxychorismate. Chorismate + L-Glutamine <=> 4-Amino-4-deoxychorismate + L-Glutamate (R01716, EC 2.6.1.85). Catalysed by para-aminobenzoate synthetase component I: menF (DSM104443_01857).
4-Amino-4-deoxychorismate => 4-Aminobenzoate. 4-Amino-4-deoxychorismate <=> 4-Aminobenzoate + Pyruvate (R05553, EC 4.1.3.38). Catalysed by 4-amino-4-deoxychorismate lyase: pabC (DSM104443_02193).
Phylloquinone => Phylloquinol. Phylloquinone + NADH + H+ <=> Phylloquinol + NAD+ (R03816, EC 1.6.5.2). Catalysed by NAD(P)H dehydrogenase (quinone): DSM104443_03244.
Heme => Heme O. Heme + H2O + trans,trans-Farnesyl diphosphate <=> Heme O + Diphosphate (R07411, EC 2.5.1.141). Catalysed by heme o synthase: ctaB (DSM104443_00361).
Heme O => Heme A. Heme O + H2O + 2 Acceptor <=> Heme A + 2 Reduced acceptor (R07412, EC 1.17.99.9). Catalysed by heme a synthase: ctaA (DSM104443_01192).
GTP => 7,8-Dihydroneopterin 3'-triphosphate. GTP + H2O <=> 7,8-Dihydroneopterin 3'-triphosphate + Formate (R00424, EC 3.5.4.16). Catalysed by GTP cyclohydrolase IA: folE; GTP cyclohydrolase IB: folE2.
7,8-Dihydroneopterin 3'-triphosphate => 6-Pyruvoyltetrahydropterin. 7,8-Dihydroneopterin 3'-triphosphate <=> 6-Pyruvoyltetrahydropterin + Triphosphate (R04286, EC 4.2.3.12). Catalysed by 6-pyruvoyltetrahydropterin/6-carboxytetrahydropterin synthase: queD (DSM104443_00488).
4-Methyl-5-(2-phosphooxyethyl)thiazole + 4-Amino-5-hydroxymethyl-2-methylpyrimidine diphosphate => Thiamin monophosphate. 4-Amino-5-hydroxymethyl-2-methylpyrimidine diphosphate + 4-Methyl-5-(2-phosphooxyethyl)thiazole <=> Diphosphate + Thiamin monophosphate (R03223, EC 2.5.1.3). Catalysed by thiamine-phosphate pyrophosphorylase: thiE_1.
Menaquinone => Menaquinol. Menaquinone + H+ + NADH <=> Menaquinol + NAD+ (R02964, EC 1.6.5.2). Catalysed by NAD(P)H dehydrogenase (quinone): DSM104443_03244.
NAD+ => NADP+. ATP + NAD+ <=> ADP + NADP+ (R00104, EC 2.7.1.23). Catalysed by NAD+ kinase: nadK (DSM104443_01605).
Dihydrofolate <=> Folate. Dihydrofolate + NAD+ <=> Folate + NADH + H+ (R02235, EC 1.5.1.3). Catalysed by dihydrofolate reductase: dhfrIII.
Folate => Tetrahydrofolate. Tetrahydrofolate + 2 NAD+ <=> Folate + 2 NADH + 2 H+ (R00937, EC 1.5.1.3). Catalysed by dihydrofolate reductase: dhfrIII.
Tetrahydrofolate <=> THF-L-glutamate. ATP + Tetrahydrofolate + L-Glutamate <=> ADP + Orthophosphate + THF-L-glutamate (R00942, EC 6.3.2.17). Catalysed by dihydrofolate synthase / folylpolyglutamate synthase: folC.
Folate => Tetrahydrofolate. Tetrahydrofolate + 2 NADP+ <=> Folate + 2 NADPH + 2 H+ (R00940, EC 1.5.1.3). Catalysed by dihydrofolate reductase: dhfrIII.
Dihydrofolate <=> Folate. Dihydrofolate + NADP+ <=> Folate + NADPH + H+ (R02236, EC 1.5.1.3). Catalysed by dihydrofolate reductase: dhfrIII.
UDP-glucuronate <=> UDP-D-galacturonate (R01385, EC 5.1.3.6). Catalysed by UDP-glucuronate 4-epimerase: wbgU (DSM104443_02770).
4-Amino-5-hydroxymethyl-2-methylpyrimidine => 4-Amino-2-methyl-5-(phosphooxymethyl)pyrimidine. ATP + 4-Amino-5-hydroxymethyl-2-methylpyrimidine <=> ADP + 4-Amino-2-methyl-5-(phosphooxymethyl)pyrimidine (R03471, EC 2.7.1.49). Catalysed by hydroxymethylpyrimidine/phosphomethylpyrimidine kinase: thiD.
Enzyme N6-(dihydrolipoyl)lysine <=> Enzyme N6-(lipoyl)lysine. Enzyme N6-(dihydrolipoyl)lysine + NAD+ <=> Enzyme N6-(lipoyl)lysine + NADH + H+ (R07618, EC 1.8.1.4). Catalysed by dihydrolipoyl dehydrogenase: sthA_1 (DSM104443_01456), pdhD (DSM104443_01634), lpd (DSM104443_01851).
L-Methionine => S-Adenosyl-L-methionine. Orthophosphate + Diphosphate + S-Adenosyl-L-methionine <=> ATP + L-Methionine + H2O (R00177, EC 2.5.1.6). Catalysed by S-adenosylmethionine synthetase: metK (DSM104443_03577).
Cob(I)alamin => Cobamide coenzyme. ATP + Cob(I)alamin <=> Triphosphate + Cobamide coenzyme (R01492, EC 2.5.1.17). Catalysed by cob(I)alamin adenosyltransferase: cobO.
Biopterin => Tetrahydrobiopterin. Tetrahydrobiopterin + 2 NADP+ <=> Biopterin + 2 NADPH + 2 H+ (R01812, EC 1.5.1.33). Catalysed by pteridine reductase: gdh_2 (DSM104443_03566).
3-(4-Hydroxyphenyl)pyruvate => Homogentisate. 3-(4-Hydroxyphenyl)pyruvate + Oxygen <=> Homogentisate + CO2 (R02521, EC 1.13.11.27). Catalysed by 4-hydroxyphenylpyruvate dioxygenase: hpd (DSM104443_03475).
L-Cysteine => [Enzyme]-S-sulfanylcysteine. [Enzyme]-cysteine + L-Cysteine <=> [Enzyme]-S-sulfanylcysteine + L-Alanine (R07460, EC 2.8.1.7). Catalysed by cysteine desulfurase: iscS (DSM104443_01284).
Biopterin => 7,8-Dihydrobiopterin. 7,8-Dihydrobiopterin + NADP+ <=> Biopterin + NADPH + H+ (R12644, EC 1.5.1.33). Catalysed by pteridine reductase: gdh_2.
7,8-Dihydrobiopterin => Tetrahydrobiopterin. Tetrahydrobiopterin + NADP+ <=> 7,8-Dihydrobiopterin + NADPH + H+ (R11765, EC 1.5.1.3, 1.5.1.33). Catalysed by dihydrofolate reductase: dhfrIII; pteridine reductase: gdh_2.
THF-polyglutamate <=> THF-polyglutamate. ATP + THF-polyglutamate(n) + L-Glutamate <=> ADP + Orthophosphate + THF-polyglutamate(n+1) (R04241, EC 6.3.2.17). Catalysed by dihydrofolate synthase / folylpolyglutamate synthase: folC.

This pathway is Biosynthesis of cofactors - Usitatibacter rugosus.
KEGG pathway uru01240

Modules complete in this genome:
Tetrahydrofolate biosynthesis, GTP => THF (M00126)
Adenine ribonucleotide biosynthesis, IMP => ADP,ATP (M00049)
Pyrimidine ribonucleotide biosynthesis, UMP => UDP/UTP,CDP/CTP (M00052)
C1-unit interconversion, prokaryotes (M00140)
NAD biosynthesis, aspartate => quinolinate => NAD (M00115)
Glutathione biosynthesis, glutamate => glutathione (M00118)
Coenzyme A biosynthesis, pantothenate => CoA (M00120)
Heme biosynthesis, plants and bacteria, glutamate => heme (M00121)
Biotin biosynthesis, pimeloyl-ACP/CoA => biotin (M00123)
Pimeloyl-ACP biosynthesis, BioC-BioH pathway, malonyl-ACP => pimeloyl-ACP (M00572)
Lipoic acid biosynthesis, plants and bacteria, octanoyl-ACP => dihydrolipoyl-E2/H (M00881)
Molybdenum cofactor biosynthesis, GTP => molybdenum cofactor (M00880)
